Pathway: Selenocompound metabolism - Bacillus sp. SB49
KEGG pathway basb00450
Organism: Bacillus sp. SB49 (Prokaryotes > Bacteria > Bacilli > Bacillus)
The steps and any description are KEGG's general ones. This genome's genes are matched to them by orthology.
Class: Metabolism > Metabolism of other amino acids

## Reactions
L-Selenocysteine => L-Alanine + Hydrogen selenide. L-Selenocysteine + Reduced acceptor <=> Hydrogen selenide + L-Alanine + Acceptor (R03599, EC 4.4.1.16). Catalysed by cysteine desulfurase / selenocysteine lyase: M662_13935.
Selenate => Adenylyl selenate. ATP + Selenate <=> Diphosphate + Adenylyl selenate (R04929, EC 2.7.7.4). Catalysed by sulfate adenylyltransferase: sat (M662_08940).
L-Selenocysteine => L-Selenocystathionine. O-Phosphorylhomoserine + L-Selenocysteine <=> L-Selenocystathionine + Orthophosphate (R04944, EC 2.5.1.48). Catalysed by cystathionine gamma-synthase: M662_01475.
L-Selenocystathionine => Selenohomocysteine. L-Selenocystathionine + H2O <=> Selenohomocysteine + Ammonia + Pyruvate (R04941, EC 4.4.1.13). Catalysed by cysteine-S-conjugate beta-lyase: metC (M662_01470); cysteine-S-conjugate beta-lyase: M662_13765.
Selenohomocysteine => L-Selenomethionine. Selenohomocysteine + 5-Methyltetrahydropteroyltri-L-glutamate <=> L-Selenomethionine + Tetrahydropteroyltri-L-glutamate (R09365, EC 2.1.1.13, 2.1.1.14). Catalysed by 5-methyltetrahydrofolate--homocysteine methyltransferase: metH (M662_01460); 5-methyltetrahydropteroyltriglutamate--homocysteine methyltransferase: metE (M662_03425); methionine synthase / methylenetetrahydrofolate reductase (NADH): M662_01465.
L-Selenomethionine => Methaneselenol. L-Selenomethionine + H2O <=> Methaneselenol + Ammonia + 2-Oxobutanoate (R04770, EC 4.4.1.11). Catalysed by methionine-gamma-lyase: megL (M662_17855).
L-Selenomethionine => Selenomethionyl-tRNA(Met). ATP + L-Selenomethionine + tRNA(Met) <=> AMP + Diphosphate + Selenomethionyl-tRNA(Met) (R04773, EC 6.1.1.10). Catalysed by methionyl-tRNA synthetase: metG (M662_00485).
L-Selenocysteine => L-Selenocystathionine. O-Succinyl-L-homoserine + L-Selenocysteine <=> L-Selenocystathionine + Succinate (R04946, EC 2.5.1.48). Catalysed by cystathionine gamma-synthase: M662_01475.
Selenite => Hydrogen selenide. Hydrogen selenide + 3 NADP+ + 3 H2O <=> Selenite + 3 NADPH + 5 H+ (R03596, EC 1.8.1.9). Catalysed by thioredoxin reductase (NADPH): trxB (M662_01275), trxB (M662_14325).
Methylselenic acid => Methaneselenol. 2 NADPH + 2 H+ + Methylselenic acid <=> 2 NADP+ + 2 H2O + Methaneselenol (R09372, EC 1.8.1.9). Catalysed by thioredoxin reductase (NADPH): trxB.
